Path2Models BMID000000142484: Glycolysis / Gluconeogenesis
Organism: Chlamydia trachomatis D/SotonD5
27 reactions and 31 genes.
The model assigns no subsystems; reactions are grouped by the KEGG pathway of their KEGG reaction, so a group may be only a fragment of its pathway. Arrows are two-way because the pipeline did not curate directions.

1. D-glyceraldehyde-3-phosphate:NAD+ oxidoreductase (phosphorylating), EC 1.2.1.12, 1.2.1.13, 1.2.1.59
   H(+) + NADH(2-) + 3-phosphonato-D-glyceroyl phosphate(4-) <=> D-glyceraldehyde 3-phosphate + NAD(+) + phosphate  (intracellular)
   Genes: SOTOND5_00537

2. D-glyceraldehyde-3-phosphate aldose-ketose-isomerase, EC 5.3.1.1
   glycerone phosphate <=> D-glyceraldehyde 3-phosphate  (intracellular)
   Genes: SOTOND5_00342 or MetaCyc_GJU4_346_MONOMER

3. D-glyceraldehyde-3-phosphate:NADP+ oxidoreductase (phosphorylating), EC 1.2.1.13, 1.2.1.59
   H(+) + 3-phosphonato-D-glyceroyl phosphate(4-) + NADPH <=> NADP(+) + D-glyceraldehyde 3-phosphate + phosphate  (intracellular)
   Genes: SOTOND5_00537 or MetaCyc_GJU4_536_MONOMER

4. D-fructose-1,6-bisphosphate D-glyceraldehyde-3-phosphate-lyase (glycerone-phosphate-forming), EC 4.1.2.13
   D-fructofuranose 1,6-bisphosphate(4-) <=> D-glyceraldehyde 3-phosphate + glycerone phosphate  (intracellular)
   Genes: MetaCyc_GJU4_226_MONOMER

5. D-glyceraldehyde 3-phosphate:NADP+ oxidoreductase, EC 1.2.1.9
   H2O + NADP(+) + D-glyceraldehyde 3-phosphate <=> 2 H(+) + 3-phospho-D-glycerate + NADPH  (intracellular)
   Genes: MetaCyc_GJU4_536_MONOMER

6. 2-Phospho-D-glycerate 2,3-phosphomutase, EC 5.4.2.1, 5.4.2.4
   3-phospho-D-glycerate <=> 2-phospho-D-glycerate  (intracellular)
   Genes: SOTOND5_00767 or MetaCyc_GJU4_763_MONOMER

7. 2-phospho-D-glycerate hydro-lyase (phosphoenolpyruvate-forming), EC 4.2.1.11
   H2O + phosphoenolpyruvate <=> 2-phospho-D-glycerate  (intracellular)
   Genes: SOTOND5_00621 or MetaCyc_GJU4_618_MONOMER

8. ATP:3-phospho-D-glycerate 1-phosphotransferase, EC 2.7.2.3
   3-phosphonato-D-glyceroyl phosphate(4-) + ADP <=> 3-phospho-D-glycerate + ATP  (intracellular)
   Genes: SOTOND5_00737 or MetaCyc_GJU4_733_MONOMER

9. enzyme N6-(dihydrolipoyl)lysine:NAD+ oxidoreductase, EC 1.8.1.4
   H(+) + NADH(2-) + Enzyme N6-(lipoyl)lysine <=> dihydrolipoylprotein + NAD(+)  (intracellular)
   Genes: SOTOND5_00591 or SOTOND5_00056 or SOTOND5_00057 or SOTOND5_00419 or SOTOND5_00356 or SOTOND5_00254 or SOTOND5_00255 or SOTOND5_00256

10. acetyl-CoA:enzyme N6-(dihydrolipoyl)lysine S-acetyltransferase, EC 2.3.1.12
   dihydrolipoylprotein + acetyl-CoA(4-) <=> CoA + [Dihydrolipoyllysine-residue acetyltransferase] S-acetyldihydrolipoyllysine  (intracellular)
   Genes: SOTOND5_00256 or SOTOND5_00254 or SOTOND5_00255 or SOTOND5_00591

11. R03270, EC 1.2.4.1
   H(+) + [Dihydrolipoyllysine-residue acetyltransferase] S-acetyldihydrolipoyllysine + Thiamine diphosphate <=> 2-Hydroxyethyl-ThPP + Enzyme N6-(lipoyl)lysine  (intracellular)
   Genes: SOTOND5_00254 or SOTOND5_00255 or SOTOND5_00256 or SOTOND5_00591

12. pyruvate:thiamin diphosphate acetaldehydetransferase (decarboxylating), EC 1.2.4.1, 2.2.1.6, 4.1.1.1
   H(+) + H(+) + pyruvate + Thiamine diphosphate <=> CO(2) + 2-Hydroxyethyl-ThPP  (intracellular)
   Genes: SOTOND5_00254 or SOTOND5_00255 or SOTOND5_00256 or SOTOND5_00591 or MetaCyc_GJU4_259_MONOMER or MetaCyc_GJU4_260_MONOMER or MetaCyc_GJU4_261_MONOMER

13. GTP:oxaloacetate carboxy-lyase (adding GTP;phosphoenolpyruvate-forming), EC 4.1.1.32
   H(+) + oxaloacetate + GTP <=> CO(2) + GDP(2-) + phosphoenolpyruvate  (intracellular)
   Genes: SOTOND5_00755 or MetaCyc_GJU4_751_MONOMER

14. ITP:oxaloacetate carboxy-lyase (adding ITP; phosphoenolpyruvate-forming), EC 4.1.1.32, 4.1.1.49
   H(+) + CO(2) + phosphoenolpyruvate + IDP <=> ITP(3-) + oxaloacetate  (intracellular)
   Genes: SOTOND5_00755

15. ATP:oxaloacetate carboxy-lyase (transphosphorylating;phosphoenolpyruvate-forming), EC 4.1.1.49
   CO(2) + ADP + phosphoenolpyruvate <=> ATP + oxaloacetate  (intracellular)
   Genes: SOTOND5_00755 or MetaCyc_GJU4_751_MONOMER

16. pyruvate:ferredoxin 2-oxidoreductase (CoA-acetylating), EC 1.2.7.-, 1.2.7.1
   H(+) + CO(2) + reduced ferredoxin + acetyl-CoA(4-) <=> CoA + oxidized ferredoxin + pyruvate  (intracellular)
   Genes: SOTOND5_00254 or SOTOND5_00255 or SOTOND5_00256 or SOTOND5_00591

17. ATP:pyruvate 2-O-phosphotransferase, EC 2.7.1.40
   pyruvate + ATP <=> H(+) + ADP + phosphoenolpyruvate  (intracellular)
   Genes: SOTOND5_00347 or SOTOND5_00531 or MetaCyc_GJU4_351_MONOMER

18. (S)-Lactate:NAD+ oxidoreductase, EC 1.1.1.27
   H(+) + NADH(2-) + pyruvate <=> (S)-lactate + NAD(+)  (intracellular)

19. ATP:D-fructose-6-phosphate 1-phosphotransferase, EC 2.7.1.11
   H(+) + D-fructofuranose 1,6-bisphosphate(4-) + ADP <=> ATP + beta-D-fructofuranose 6-phosphate(2-)  (intracellular)
   Genes: SOTOND5_00210

20. alpha-D-Glucose 6-phosphate ketol-isomerase, EC 5.3.1.9
   beta-D-fructofuranose 6-phosphate(2-) <=> alpha-D-glucose 6-phosphate(2-)  (intracellular)
   Genes: SOTOND5_00396 or MetaCyc_GJU4_399_MONOMER

21. alpha-D-Glucose 6-phosphate ketol-isomerase, EC 5.1.3.15, 5.3.1.9
   alpha-D-glucose 6-phosphate(2-) <=> beta-D-glucose 6-phosphate(2-)  (intracellular)
   Genes: SOTOND5_00396

22. D-glucose-6-phosphate aldose-ketose-isomerase, EC 5.3.1.9
   beta-D-fructofuranose 6-phosphate(2-) <=> beta-D-glucose 6-phosphate(2-)  (intracellular)
   Genes: SOTOND5_00396 or MetaCyc_GJU4_399_MONOMER

23. ATP:beta-D-glucose 6-phosphotransferase, EC 2.7.1.1, 2.7.1.2
   H(+) + beta-D-glucose 6-phosphate(2-) + ADP <=> beta-D-glucose + ATP  (intracellular)

24. D-glucose 1-epimerase, EC 5.1.3.3
   beta-D-glucose <=> alpha-D-glucose  (intracellular)

25. alpha-D-Glucose 1-phosphate 1,6-phosphomutase, EC 5.4.2.10, 5.4.2.2, 5.4.2.5, 5.4.2.6, 5.4.2.8
   alpha-D-glucose 6-phosphate(2-) <=> alpha-D-glucose 1-phosphate(2-)  (intracellular)
   Genes: MetaCyc_GJU4_309_MONOMER

26. D-Fructose-1,6-bisphosphate 1-phosphohydrolase, EC 3.1.3.11
   H2O + D-fructofuranose 1,6-bisphosphate(4-) <=> beta-D-fructofuranose 6-phosphate(2-) + phosphate  (intracellular)
   Genes: SOTOND5_00210

27. ADP:D-fructose-6-phosphate 1-phosphotransferase, EC 2.7.1.146
   H(+) + AMP + D-fructofuranose 1,6-bisphosphate(4-) <=> ADP + beta-D-fructofuranose 6-phosphate(2-)  (intracellular)
   Genes: SOTOND5_00210

Genes: SOTOND5_00254, SOTOND5_00255, SOTOND5_00256, SOTOND5_00591, MetaCyc_GJU4_259_MONOMER, MetaCyc_GJU4_260_MONOMER, MetaCyc_GJU4_261_MONOMER, SOTOND5_00347, SOTOND5_00531, MetaCyc_GJU4_351_MONOMER, SOTOND5_00621, MetaCyc_GJU4_618_MONOMER, SOTOND5_00767, MetaCyc_GJU4_763_MONOMER, SOTOND5_00537, SOTOND5_00342, MetaCyc_GJU4_346_MONOMER, SOTOND5_00210, SOTOND5_00396, MetaCyc_GJU4_399_MONOMER, SOTOND5_00056, SOTOND5_00057, SOTOND5_00419, SOTOND5_00356, SOTOND5_00737, MetaCyc_GJU4_733_MONOMER, SOTOND5_00755, MetaCyc_GJU4_751_MONOMER, MetaCyc_GJU4_536_MONOMER, MetaCyc_GJU4_309_MONOMER, MetaCyc_GJU4_226_MONOMER